# Cardiolipin Biosynthesis CL(16:1(9Z)/18:2(9Z,12Z)/18:0/18:1(9Z)) (SMP0284586)

Organism: Mus musculus
Category: Metabolite Pathway / Metabolic

## Description
Cardiolipin (CL) is an important component of the inner mitochondrial membrane where it constitutes about 20% of the total lipid composition. It is essential for the optimal function of numerous enzymes that are involved in mitochondrial energy metabolism (Wikipedia). Cardiolipin biosynthesis occurs mainly in the mitochondria, but there also exists an alternative synthesis route for CDP-diacylglycerol that takes place in the endoplasmic reticulum. This second route may supplement this pathway. All membrane-localized enzymes are coloured dark green in the image. First, dihydroxyacetone phosphate (or glycerone phosphate) from glycolysis is used by the cytosolic enzyme glycerol-3-phosphate dehydrogenase [NAD(+)] to synthesize sn-glycerol 3-phosphate. Second, the mitochondrial outer membrane enzyme glycerol-3-phosphate acyltransferase esterifies an acyl-group to the sn-1 position of sn-glycerol 3-phosphate to form 1-acyl-sn-glycerol 3-phosphate (lysophosphatidic acid or LPA). Third, the enzyme 1-acyl-sn-glycerol-3-phosphate acyltransferase converts LPA into phosphatidic acid (PA or 1,2-diacyl-sn-glycerol 3-phosphate) by esterifying an acyl-group to the sn-2 position of the glycerol backbone. PA is then transferred to the inner mitochondrial membrane to continue cardiolipin synthesis. Fourth, magnesium-dependent phosphatidate cytidylyltransferase catalyzes the conversion of PA into CDP-diacylglycerol. Fifth, CDP-diacylglycerol--glycerol-3-phosphate 3-phosphatidyltransferase synthesizes phosphatidylglycerophosphate (PGP). Sixth, phosphatidylglycerophosphatase and protein-tyrosine phosphatase dephosphorylates PGP to form phosphatidylglycerol (PG). Last, cardiolipin synthase catalyzes the synthesis of cardiolipin by transferring a phosphatidyl group from a second CDP-diacylglycerol to PG. It requires a divalent metal cation cofactor.

## Proteins
Glycerol-3-phosphate dehydrogenase [NAD(+)], cytoplasmic (Gpd1, P13707); Glycerol-3-phosphate dehydrogenase [NAD(+)], cytoplasmic (Gpd1, Q5DTS5); 1-Acyl-sn-glycerol-3-phosphate acyltransferase epsilon (Agpat5, Q9D1E8); 1-acyl-sn-glycerol-3-phosphate acyltransferase epsilon (Agpat5, Q8CGN6); Phosphatidate cytidylyltransferase 2 (Cds2, Q99L43); Phosphatidate cytidylyltransferase 2 (Cds2, Q6NSU1); CDP-diacylglycerol--glycerol-3-phosphate 3-phosphatidyltransferase, mitochondrial (Pgs1, Q8BHF7); CDP-diacylglycerol--glycerol-3-phosphate 3-phosphatidyltransferase, mitochondrial (Pgs1, Q8R4R7); Phosphatidylglycerophosphatase and protein-tyrosine phosphatase 1 (Ptpmt1, Q66GT5); Phosphatidylglycerophosphatase and protein-tyrosine phosphatase 1 (Ptpmt1, Q9D622); Glycerol-3-phosphate acyltransferase; Cardiolipin synthase

## Genes in the diagram
Gpam, Crls1

## Metabolites
CDP-DG(16:1(9Z)/18:2(9Z,12Z)); CDP-DG(18:0/18:1(9Z)); Coenzyme A; Cytidine monophosphate; Cytidine triphosphate; Dihydroxyacetone phosphate; Glycerol 3-phosphate; Hydrogen Ion; Linoleoyl-CoA; LysoPA(16:1(9Z)/0:0); NAD; NADH; PA(16:1(9Z)/18:2(9Z,12Z)); PG(16:0/16:0); PGP(16:1(9Z)/18:2(9Z,12Z)); Phosphate; Pyrophosphate; Water

## Reactions among these elements
1. Dihydroxyacetone phosphate + NADH => Glycerol 3-phosphate + NAD; enzyme: Glycerol-3-phosphate dehydrogenase [NAD(+)], cytoplasmic (Gpd1)
2. LysoPA(16:1(9Z)/0:0) + Linoleoyl-CoA => PA(16:1(9Z)/18:2(9Z,12Z)) + Coenzyme A; enzyme: 1-Acyl-sn-glycerol-3-phosphate acyltransferase epsilon (Agpat5)
3. Cytidine triphosphate + PA(16:1(9Z)/18:2(9Z,12Z)) => Pyrophosphate + CDP-DG(16:1(9Z)/18:2(9Z,12Z)); enzyme: Phosphatidate cytidylyltransferase 2 (Cds2)
4. CDP-DG(16:1(9Z)/18:2(9Z,12Z)) + Glycerol 3-phosphate => PGP(16:1(9Z)/18:2(9Z,12Z)) + Cytidine monophosphate; enzyme: CDP-diacylglycerol--glycerol-3-phosphate 3-phosphatidyltransferase, mitochondrial (Pgs1)

## References
PMID 3027100, PMID 3755721, PMID 3015943, PMID 1721057, PMID 16682971, PMID 16141072